SRR9222511.asm1 (Gibbons-Lab/2021_microbiome_course_data): Phenylalanine, tyrosine and tryptophan biosynthesis
Organism: an organism or community that the file does not name
4 reactions and 8 genes.
The model file names no subsystems; reactions are grouped by the subsystem or pathway that their identifiers have in BiGG, VMH, KEGG or MetaCyc, so a group may be only a fragment of its pathway.

- Chorismate + Ammonium → Anthranilate + H2O + H+ + Pyruvate in the cytosol. Anthranilate synthase 2 (EC 4.1.3.27), encoded by k141_1030_29 or k141_1476_2 or (k141_1030_29 and k141_1030_30) or (k141_1030_29 and k141_1476_2) or (k141_1030_29 and k141_1030_30 and k141_1476_3).
- L-Arogenate → CO2 + H2O + L-Phenylalanine in the cytosol. L-Arogenate hydro-lyase (EC 4.2.1.51, 4.2.1.91), encoded by k141_2214_110.
- 4-Hydroxyphenylacetate + H+ → CO2 + 4-methylphenol in the cytosol. HPH4CL, encoded by k141_2477_161 and k141_2477_162.
- NADP+ + Quinate ⇌ 3-Dehydroquinate + H+ + NADPH in the cytosol. Quinate dehydrogenase  NADP, encoded by k141_361_109.